Transport, ER membrane to Golgi membrane in Yarrowia lipolytica CLIB122
Subsystem of blankName (JBiaggi/GECKO), a genome-scale metabolic model of Yarrowia lipolytica CLIB122. It holds 5 reactions.

1. diglyceride transport, ER membrane-Golgi membrane (3789g)
   diglyceride [endoplasmic reticulum membrane] → diglyceride [Golgi membrane]

2. phosphatidate transport, ER membrane-Golgi membrane (3797g)
   phosphatidate [endoplasmic reticulum membrane] ⇌ phosphatidate [Golgi membrane]

3. 1-phosphatidyl-1D-myo-inositol transport, ER membrane-Golgi membrane (3805g)
   1-phosphatidyl-1D-myo-inositol [endoplasmic reticulum membrane] ⇌ 1-phosphatidyl-1D-myo-inositol [Golgi membrane]

4. phosphatidyl-L-serine transport, ER membrane-Golgi membrane (3813g)
   phosphatidyl-L-serine [endoplasmic reticulum membrane] ⇌ phosphatidyl-L-serine [Golgi membrane]

5. phosphatidylethanolamine transport, Golgi membrane-ER membrane (3821g)
   phosphatidylethanolamine [Golgi membrane] ⇌ phosphatidylethanolamine [endoplasmic reticulum membrane]